Lreu_LR7 (Lactobacillus_reuteri_MM41A_GEM): Alanine and Aspartate Metabolism
Organism: Limosilactobacillus reuteri
6 reactions and 9 genes.
The model file names no subsystems; reactions are grouped by the subsystem or pathway that their identifiers have in BiGG, VMH, KEGG or MetaCyc, so a group may be only a fragment of its pathway.

1. Alanine racemase, EC 5.1.1.1
   L-Alanine <=> D-Alanine  (cytosol)
   Genes: DKZ33_07465 or b4053_missing

2. L-alanine transaminase, EC 2.6.1.2
   2-Oxoglutarate + L-Alanine <=> L-Glutamate + Pyruvate  (cytosol)
   Genes: b2290_missing or DKZ33_02200

3. aspartate transaminase, EC 2.6.1.1
   2-Oxoglutarate + L-Aspartate <=> L-Glutamate + Oxaloacetate  (cytosol)
   Genes: DKZ33_02200

4. Aspartate racemase, EC 5.1.1.13
   D-Aspartate <=> L-Aspartate  (cytosol)
   Genes: DKZ33_07380

5. Asparagine synthase (glutamine-hydrolysing), EC 6.3.5.4
   L-Aspartate + ATP + L-Glutamine + H2O => AMP + L-Asparagine + L-Glutamate + H+ + Diphosphate  (cytosol)
   Genes: (LLMG_RS01910_missing or DKZ33_02650) or (DKZ33_02650 or lp_3085_missing)

6. Asparagine synthetase, EC 6.3.1.1, 6.3.5.4
   L-Aspartate + ATP + Ammonium => AMP + L-Asparagine + H+ + Diphosphate  (cytosol)
   Genes: DKZ33_04580 or DKZ33_02650